Lysine biosynthesis in Firmicutes bacterium CAG:227 (metagenomic species pangenome msp_0163)
Subsystem of Gut microbiome atlas model msp_0163, a genome-scale metabolic model of Firmicutes bacterium CAG:227 (metagenomic species pangenome msp_0163). It holds 16 reactions.
The model file names no subsystems; reactions are grouped by the subsystem or pathway that their identifiers have in BiGG, VMH, KEGG or MetaCyc, so a group may be only a fragment of its pathway.

1. 2-Hydroxybutane-1,2,4-tricarboxylate 2-oxoglutarate-lyase (rxn00202), EC 2.3.3.14, 4.1.3.21
   H2O + Acetyl-CoA + 2-Oxoglutarate => CoA + H+ + Homocitrate  (cytosol)

2. L-2-Aminoadipate:2-oxoglutarate aminotransferase (rxn01423), EC 2.6.1.39
   2-Oxoglutarate + L-2-Aminoadipate <=> L-Glutamate + 2-Oxoadipate  (cytosol)

3. Acetyl-L,L-diaminopimelate aminotransferase (rxn03086), EC 2.6.1.-
   2-Oxoglutarate + N-acetyl-LL-2,6-diaminopimelate <=> L-Glutamate + L-2-Acetamido-6-oxopimelate  (cytosol)

4. N-Succinyl-L-2,6-diaminoheptanedioate:2-ocoglytarate (rxn03087), EC 2.6.1.17
   2-Oxoglutarate + N-Succinyl-L-2,6-diaminopimelate <=> L-Glutamate + N-Succinyl-L-2-amino-6-oxopimelate  (cytosol)

5. Acetyl-CoA:L-2,3,4,5-tetrahydrodipicolinate N2-acetyltransferase (rxn03030), EC 2.3.1.89
   H2O + Acetyl-CoA + tetrahydrodipicolinate <=> CoA + L-2-Acetamido-6-oxopimelate  (cytosol)

6. N6-Acetyl-LL-2,6-diaminoheptanedioate amidohydrolase (rxn01972), EC 3.5.1.47
   H2O + N-acetyl-LL-2,6-diaminopimelate => Acetate + LL-2,6-Diaminopimelate  (cytosol)

7. N-Succinyl-LL-2,6-diaminoheptanedioate amidohydrolase (rxn01973), EC 3.5.1.18
   H2O + N-Succinyl-L-2,6-diaminopimelate <=> Succinate + LL-2,6-Diaminopimelate  (cytosol)

8. LL-2,6-Diaminoheptanedioate 2-epimerase (rxn01974), EC 5.1.1.7
   LL-2,6-Diaminopimelate <=> meso-2,6-Diaminopimelate  (cytosol)

9. meso-2,6-Diaminoheptanedioate carboxy-lyase (rxn00313), EC 4.1.1.20
   H+ + meso-2,6-Diaminopimelate => CO2 + L-Lysine  (cytosol)

10. N6-(L-1,3-Dicarboxypropyl)-L-lysine:NAD+ oxidoreductase (rxn00510), EC 1.5.1.7
   NADH + 2-Oxoglutarate + L-Lysine + H+ => H2O + NAD + Saccharopine  (cytosol)

11. meso-2,6-diaminoheptanedioate:NADP+ oxidoreductase (deaminating) (rxn01991), EC 1.4.1.16
   H2O + NADP + meso-2,6-Diaminopimelate <=> NADPH + NH3 + H+ + L-2-Amino-6-oxopimelate  (cytosol)

12. UDP-N-acetylmuramoyl-L-alanyl-D-glutamate:meso-2,6- (rxn02011), EC 6.3.2.13
   ATP + meso-2,6-Diaminopimelate + UDP-N-acetylmuramoyl-L-alanyl-D-glutamate => ADP + Phosphate + H+ + UDP-N-acetylmuramoyl-L-alanyl-D-gamma-glutamyl-meso-2-6-diaminopimelate  (cytosol)

13. UDP-N-acetylmuramoyl-L-alanyl-D-glutamyl-meso-2,6- (rxn03164), EC 6.3.2.10, 6.3.2.15
   ATP + Ala-Ala + UDP-N-acetylmuramoyl-L-alanyl-D-gamma-glutamyl-meso-2-6-diaminopimelate => ADP + Phosphate + H+ + UDP-N-acetylmuramoyl-L-alanyl-D-glutamyl-6-carboxy-L-lysyl-D-alanyl- D-alanine  (cytosol)

14. LL-2,6-diaminoheptanedioate:2-oxoglutarate aminotransferase (rxn07441), EC 2.6.1.83
   2-Oxoglutarate + LL-2,6-Diaminopimelate => H2O + L-Glutamate + H+ + tetrahydrodipicolinate  (cytosol)

15. 2,3,4,5-Tetrahydrodipicolinate:NAD+ oxidoreductase (rxn02928), EC 1.3.1.26
   NAD + tetrahydrodipicolinate <=> NADH + H+ + Dihydrodipicolinate  (cytosol)

16. 2,3,4,5-Tetrahydrodipicolinate:NADP+ oxidoreductase (rxn02929), EC 1.3.1.26
   NADP + tetrahydrodipicolinate <=> NADPH + H+ + Dihydrodipicolinate  (cytosol)